Nucleotide interconversion in Streptococcus mutans SA38
Subsystem of AGORA2 Streptococcus mutans SA38, a genome-scale metabolic model of Streptococcus mutans SA38, version 2.01. It holds 50 reactions and 44 genes.

1. Adenylate Kinase, EC 2.7.4.3
   AMP + ATP ⇌ 2 ADP  (cytosol)
   Genes: 857104.3.1393_17.peg
   Rhea 12976; KEGG R00127; MetaNetX MNXR95450

2. adenylate kinase (dTTP)
   AMP + dTTP ⇌ ADP + dTDP  (cytosol)
   Genes: 857104.3.1393_17.peg

3. Adentylate Kinase (GTP), EC 2.7.4.10, 2.7.4.4
   AMP + GTP ⇌ ADP + GDP  (cytosol)
   Genes: 857104.3.1393_17.peg
   MetaNetX MNXR95452

4. Adenylate Cyclase, EC 4.6.1.1
   ATP → 3,5-cyclic AMP(1-) + Diphosphate  (cytosol)
   Genes: (WP_002266008.1 or SMU103_RS04535) or (WP_002266008.1 or SMU103_RS04535)
   Rhea 15392; KEGG R00089; MetaNetX MNXR95444

5. Adenosine Kinase, EC 2.7.1.20, 2.7.1.74
   Adenosine + ATP → ADP + AMP + H+  (cytosol)
   Genes: SMU103_RS03225 or WP_032534897.1
   Rhea 20827; KEGG R00185; MetaNetX MNXR95456

6. ADPribose Diphosphatase, EC 3.6.1.13
   ADPribose + H2O → AMP + 2 H+ + alpha-D-Ribose 5-phosphate  (cytosol)
   Genes: SMU103_RS08850 or WP_002263556.1 or SMU103_RS05090
   MetaNetX MNXR95480

7. Adenylosuccinate Synthase, EC 6.3.4.4
   L-aspartate + GTP + IMP → N6-(1,2-Dicarboxyethyl)-AMP + GDP + 2 H+ + phosphate  (cytosol)
   Genes: 857104.3.656.peg
   Rhea 15756; KEGG R01135; MetaNetX MNXR95495

8. 3, 5-Bisphosphate Nucleotidase, EC 3.1.3.7, 3.1.3.97
   H2O + adenosine 3,5-bismonophosphate(4-) → AMP + phosphate  (cytosol)
   Rhea 10043; KEGG R00188; MetaNetX MNXR96321

9. CTP Synthase (NH3), EC 6.3.4.2
   ATP + Ammonium + UTP → ADP + CTP + 2 H+ + phosphate  (cytosol)
   Genes: SMU103_RS05275 or (WP_002264885.1 or SMU103_RS06235)
   Rhea 16600; KEGG R00571; MetaNetX MNXR96944

10. adenylate kinase (CTP)
   AMP + CTP ⇌ ADP + CDP  (cytosol)
   Genes: 857104.3.1393_17.peg

11. Cytidylate Kinase (CMP), EC 2.7.4.14, 2.7.4.25
   ATP + CMP ⇌ ADP + CDP  (cytosol)
   Genes: SMU103_RS03985 or WP_032534885.1
   Rhea 11603; KEGG R00512; MetaNetX MNXR97047

12. Ribonucleoside-Diphosphate Reductase (CDP), EC 1.17.4.1
   CDP + Reduced thioredoxin → dCDP + H2O + Oxidized thioredoxin  (cytosol)
   Genes: SMU103_RS00280 and SMU103_RS08940 and SMU103_RS08945
   KEGG R02024; MetaNetX MNXR104064

13. adenylate kinase (dCTP)
   AMP + dCTP ⇌ ADP + dCDP  (cytosol)
   Genes: 857104.3.1393_17.peg

14. Cytidylate Kinase (dCMP), EC 2.7.4.13, 2.7.4.14, 2.7.4.25
   ATP + dCMP ⇌ ADP + dCDP  (cytosol)
   Genes: WP_032534885.1 or SMU103_RS03985
   Rhea 25097; KEGG R01665; MetaNetX MNXR97053

15. ribonucleoside-triphosphate reductase (CTP), EC 1.17.4.2
   CTP + Reduced thioredoxin → dCTP + H2O + Oxidized thioredoxin  (cytosol)
   Genes: SMU103_RS03775
   KEGG R02022; MetaNetX MNXR104076

16. ATPcytidine 5-Phosphotransferase, EC 2.7.1.213, 2.7.1.48
   ATP + Cytidine → ADP + CMP + H+  (cytosol)
   Genes: SMU103_RS00625 or WP_002262709.1
   Rhea 24677; KEGG R00513; MetaNetX MNXR97041

17. cytidine kinase (GTP), EC 2.7.1.213, 2.7.1.48
   Cytidine + GTP → CMP + GDP + H+  (cytosol)
   Genes: SMU103_RS00625 or WP_002262709.1
   Rhea 28165; KEGG R00517; MetaNetX MNXR97042

18. ITPcytidine 5-phosphotransferase, EC 2.7.4.14
   Cytidine + ITP(3-) → CMP + H+ + IDP(3-)  (cytosol)
   Genes: WP_032534885.1 or SMU103_RS03985
   MetaNetX MNXR73711

19. UTPcytidine 5-phosphotransferase, EC 2.7.1.48
   Cytidine + UTP → CMP + H+ + UDP  (cytosol)
   Genes: SMU103_RS00625 or WP_002262709.1
   MetaNetX MNXR73672

20. Deoxyadenosine Deaminase, EC 3.5.4.4
   2-deoxyadenosine + H2O + H+ → Deoxyinosine + Ammonium  (cytosol)
   Genes: WP_002265611.1 or SMU103_RS07520
   Rhea 28193; KEGG R02556; MetaNetX MNXR97076

21. Deoxyguanylate Kinase (dGMP:ATP), EC 2.7.4.12, 2.7.4.13, 2.7.4.8
   ATP + dGMP ⇌ ADP + dGDP  (cytosol)
   Genes: (WP_002266356.1 or SMU103_RS01905) or (SMU103_RS01905 or WP_002266356.1)
   Rhea 12700; KEGG R02090; MetaNetX MNXR97320

22. adenylate kinase (dGTP)
   AMP + dGTP ⇌ ADP + dGDP  (cytosol)
   Genes: 857104.3.1393_17.peg

23. Deoxyuridine Kinase (ATP:Deoxyuridine), EC 2.7.1.145, 2.7.1.21
   ATP + Deoxyuridine → ADP + dUMP + H+  (cytosol)
   Genes: I6L88_RS03990 [WP_002264272.1] or SMU103_RS04710
   Rhea 28209; KEGG R02099; MetaNetX MNXR97817

24. Thymidylate Synthase, EC 2.1.1.45
   dUMP + 5,10-Methylenetetrahydrofolate → 7,8-Dihydrofolate + dTMP  (cytosol)
   Genes: 857104.3.1677_20.peg
   KEGG R02101; MetaNetX MNXR104889

25. DTMP Kinase, EC 2.7.4.12, 2.7.4.13, 2.7.4.9
   ATP + dTMP → ADP + dTDP  (cytosol)
   Genes: WP_002262681.1 or SMU103_RS04890
   Rhea 13520; KEGG R02094; MetaNetX MNXR97804

26. ATP:dUMP Phosphotransferase, EC 3.2.1.18
   ATP + dUMP ⇌ ADP + dUDP  (cytosol)
   Genes: WP_002266356.1 or SMU103_RS01905
   MetaNetX MNXR70065

27. adenylate kinase (dUTP)
   AMP + dUTP ⇌ ADP + dUDP  (cytosol)
   Genes: 857104.3.1393_17.peg

28. Deoxyuridine Phosphorylase, EC 2.4.2.1, 2.4.2.2, 2.4.2.3, 2.4.2.4
   Deoxyuridine + phosphate ⇌ 2-Deoxy-D-ribose 1-phosphate + uracil  (cytosol)
   Genes: (SMU103_RS07805 or SMU103_RS07815) or (SMU103_RS08405 or WP_002265489.1) or (WP_002264102.1 or WP_002265629.1 or WP_002265569.1)
   Rhea 22827; KEGG R02484; MetaNetX MNXR97818

29. IMP Dehydrogenase, EC 1.1.1.205
   H2O + IMP + NAD+ → H+ + NADH + Xanthosine 5-phosphate  (cytosol)
   Genes: 857104.3.943_19.peg
   Rhea 11711; KEGG R01130; MetaNetX MNXR100830

30. GMP Synthase, EC 6.3.5.2
   ATP + L-glutamine + H2O + Xanthosine 5-phosphate → AMP + L-glutamate + GMP + 2 H+ + Diphosphate  (cytosol)
   Genes: 857104.3.1580_17.peg
   Rhea 11683; KEGG R01231; MetaNetX MNXR100384

31. Guanylate Kinase (GMP:ATP), EC 2.7.4.8
   ATP + GMP ⇌ ADP + GDP  (cytosol)
   Genes: (WP_002266356.1 or SMU103_RS01905) or (WP_002266356.1 or SMU103_RS01905)
   Rhea 20783; KEGG R00332; MetaNetX MNXR100144

32. guanylate kinase (GMPdATP), EC 2.7.4.8
   dATP + GMP ⇌ dADP + GDP  (cytosol)
   Genes: WP_002266356.1 or SMU103_RS01905
   MetaNetX MNXR69139

33. adenylate kinase (dATP)
   AMP + dATP ⇌ ADP + dADP  (cytosol)
   Genes: 857104.3.1393_17.peg

34. ATP:AMP Phosphotransferase Ec:2.7.4.11
   ATP + dAMP(2-) ⇌ ADP + dADP  (cytosol)
   Genes: SMU103_RS02450 or WP_002266288.1
   MetaNetX MNXR68634

35. Inosine hydrolase, EC 3.2.2.8
   H2O + Inosine → Hypoxanthine + D-ribose  (cytosol)
   Genes: WP_002266183.1
   MetaNetX MNXR69281

36. ATP:nucleoside-phosphate phosphotransferase
   ATP + Nucleoside phosphate ⇌ ADP + Nucleoside diphosphate  (cytosol)
   Genes: WP_002266356.1 or SMU103_RS01905

37. Purine-Nucleoside Phosphorylase (Adenosine), EC 2.4.2.1
   Adenosine + phosphate ⇌ Adenine + alpha-D-Ribose 1-phosphate  (cytosol)
   Genes: (SMU103_RS07815 or SMU103_RS07805) or (WP_002264102.1 or WP_002265569.1 or WP_002265629.1)
   Rhea 27645; KEGG R01561; MetaNetX MNXR103343

38. Purine-Nucleoside Phosphorylase (Xanthosine), EC 2.4.2.-, 2.4.2.1
   phosphate + xanthosine ⇌ alpha-D-Ribose 1-phosphate + Xanthine  (cytosol)
   Genes: (SMU103_RS07815 or SMU103_RS07805) or (WP_002265569.1 or WP_002265629.1 or WP_002264102.1)
   Rhea 27641; KEGG R02297; MetaNetX MNXR103349

39. Ribonucleoside-Diphosphate Reductase (ADP), EC 1.17.4.1
   ADP + Reduced thioredoxin → dADP + H2O + Oxidized thioredoxin  (cytosol)
   Genes: SMU103_RS08945 and SMU103_RS08940 and SMU103_RS00280
   KEGG R02017; MetaNetX MNXR104060

40. Ribonucleoside-Diphosphate Reductase (GDP), EC 1.17.4.1
   GDP + Reduced thioredoxin → dGDP + H2O + Oxidized thioredoxin  (cytosol)
   Genes: SMU103_RS08940 and SMU103_RS00280 and SMU103_RS08945
   KEGG R02019; MetaNetX MNXR104062

41. Ribonucleoside-Diphosphate Reductase (UDP), EC 1.17.4.1
   Reduced thioredoxin + UDP → dUDP + H2O + Oxidized thioredoxin  (cytosol)
   Genes: SMU103_RS08945 and SMU103_RS08940 and SMU103_RS00280
   KEGG R02018; MetaNetX MNXR104066

42. ribonucleoside-triphosphate reductase (ATP), EC 1.17.4.2
   ATP + Reduced thioredoxin → dATP + H2O + Oxidized thioredoxin  (cytosol)
   Genes: SMU103_RS03775
   KEGG R02014; MetaNetX MNXR104070

43. ribonucleoside-triphosphate reductase (GTP), EC 1.17.4.2
   GTP + Reduced thioredoxin → dGTP + H2O + Oxidized thioredoxin  (cytosol)
   Genes: SMU103_RS03775
   KEGG R02020; MetaNetX MNXR104073

44. Nucleoside triphosphate tripolyhydrolase, EC 3.1.5.1
   dGTP + H2O → Deoxyguanosine + triphosphate(5-)  (cytosol)
   Genes: SMU103_RS04085
   MetaNetX MNXR69563

45. adenylate kinase (Inorganic triphosphate), EC 2.7.4.3
   AMP + triphosphate(5-) ⇌ ADP + Diphosphate  (cytosol)
   Genes: SMU103_RS02450 or WP_002266288.1
   MetaNetX MNXR480

46. ribonucleoside-triphosphate reductase (UTP), EC 1.17.4.2
   Reduced thioredoxin + UTP → dUTP + H2O + Oxidized thioredoxin  (cytosol)
   Genes: SMU103_RS03775
   KEGG R02023; MetaNetX MNXR104079

47. Thymidine Kinase (ATP:Thymidine), EC 2.7.1.145, 2.7.1.21
   ATP + Thymidine → ADP + dTMP + H+  (cytosol)
   Genes: SMU103_RS04710 or I6L88_RS03990 [WP_002264272.1]
   KEGG R01567; MetaNetX MNXR104885

48. UMP Kinase, EC 2.7.4.14, 2.7.4.22, 2.7.4.4
   ATP + UMP ⇌ ADP + UDP  (cytosol)
   Genes: (WP_002266288.1 or SMU103_RS02450) or (WP_002266356.1 or SMU103_RS01905)
   KEGG R00158; MetaNetX MNXR105118

49. Uridine triphosphate:AMP phosphotransferase, EC 2.7.4.10
   AMP + UTP ⇌ ADP + UDP  (cytosol)
   Genes: 857104.3.1393_17.peg
   MetaNetX MNXR73615

50. Guanosine Aminohydrolase, EC 3.5.4.15
   Guanosine + H2O + H+ ⇌ Ammonium + xanthosine  (cytosol)
   Genes: SMU103_RS07665 or WP_002265592.1
   KEGG R02145; MetaNetX MNXR105466